SRR9222265.asm1 (Gibbons-Lab/2021_microbiome_course_data), a genome-scale metabolic model of an organism or community that the file does not name: subsystems with one or two reactions
The model file names no subsystems; reactions are grouped by the subsystem or pathway that their identifiers have in BiGG, VMH, KEGG or MetaCyc, so a group may be only a fragment of its pathway.

1 2 Propanediol Catabolism
- (R)-Propane-1,2-diol → H2O + Propanal in the cytosol. R Propane 1 2 diol dehydratase, no gene assigned.

Alternate Carbon
- H+ + L-Lactaldehyde + NADPH ⇌ 1,3-Propanediol + NADP+ in the cytosol. 1,3-propanediol dehydrogenase, encoded by k141_1_590.

Glycolysis
- 2-Dehydro-D-gluconate + ATP + 2 H+ → 6-Phospho-2-dehydro-D-gluconate + ADP in the cytosol. Dehydrogluconokinase (EC 2.7.1.13), encoded by k141_193_63.
- 6-Phospho-2-dehydro-D-gluconate + NADPH ⇌ 6-Phospho-D-gluconate + 2 H+ + NADP+ in the cytosol. Phosphogluconate 2 dehydrogenase (EC 1.1.1.43), encoded by k141_110_195.

Pantothenate and CoA biosynthesis
- 2-Dehydropantoate ⇌ 3-Methyl-2-oxobutanoate + Formaldehyde in the cytosol. 2-dehydropantoate formaldehyde-lyase (3-methyl-2-oxobutanoate-forming) (EC 2.1.2.11, 4.1.2.12), encoded by k141_1_484.
- Beta-Alanine + ATP + (R)-Pantoate → AMP + H+ + (R)-Pantothenate + Diphosphate in the cytosol. Pantoate---beta-alanine ligase (EC 6.3.2.1), encoded by k141_263_32.

Ubiquinone and other terpenoid-quinone biosynthesis
- 2-Oxoglutarate + H+ + Isochorismate ⇌ 2-Succinyl-6-hydroxy-2,4-cyclohexadiene-1-carboxylate + CO2 + Pyruvate in the cytosol. 2 succinyl 6 hydroxy 2 4 cyclohexadiene 1 carboxylate synthase (EC 2.2.1.9, 2.5.1.64, 4.1.1.71, 4.1.3.-, 4.2.99.20), encoded by k141_1_211.
- All-trans-Heptaprenyl diphosphate + Isopentenyl diphosphate → All-trans-Octaprenyl diphosphate + Diphosphate in the cytosol. R05611, encoded by k141_110_182.

Benzoate degradation
- CoA + 3-Oxoadipyl-CoA → Acetyl-CoA + Succinyl-CoA in the cytosol. 3-oxoadipyl-CoA thiolase (EC 2.3.1.16, 2.3.1.174), no gene assigned.

Urea cycle and metabolism of amino groups
- 4-Aminobutanal + H2O + NADP+ ⇌ 4-Aminobutanoate + 2 H+ + NADPH in the cytosol. 4-Aminobutyraldehyde:NAD+ oxidoreductase (EC 1.2.1.3), encoded by k141_120_77 or k141_274_190.

Cofactor and Prosthetic Group Biosynthesis, Thiamine Metabolism
- 4-Hydroxy-benzyl alcohol + NAD+ ⇌ 4-Hydroxybenzaldehyde + H+ + NADH in the cytosol. 4 hydroxy benzyl alcohol dehydrogenase, no gene assigned.

PHB byosynthesis
- Acetoacetyl-CoA + H+ + NADPH ⇌ (R)-3-Hydroxybutyryl-CoA + NADP+ in the cytosol. Acetoacetyl CoA reductase (EC 1.1.1.36), encoded by k141_193_75.

Pentose and glucuronate interconversions
- Alpha-L-Arabinan (3 subunits) + 2 H2O → 3 L-Arabinose in the extracellular space. Alpha-N-arabinofuranosidase, encoded by k141_193_147.

Glycolysis/Gluconeogensis/Butanoate metabolism
- H+ + Pyruvate + Thiamine diphosphate → 2-(alpha-Hydroxyethyl)thiamine diphosphate + CO2 in the cytosol. Acetolactate synthase (step 1), no gene assigned.

Alternate Carbon, Butanediol Metabolism
- R Acetoin + CoA + NAD+ → Acetaldehyde + Acetyl-CoA + H+ + NADH in the cytosol. Acetoin dehydrogenase, encoded by k141_110_113 and k141_241_128.

Pyruvate Met
- Acetyl phosphate + H2O → Acetate + H+ + Phosphate in the cytosol. Acylphosphatase (2) (EC 3.6.1.7), encoded by k141_99_12.

Vitamins & Cofactor Biosynthesis
- Adenosyl cobinamide + H2O ⇌ Adenosyl-cobyric acid + 1-Aminopropan-2-ol in the cytosol. MNXR85327 (EC 3.5.1.90), encoded by k141_1_392.

aminophosphonate metabolism
- 2-Aminoethylphosphonate + Pyruvate → Phosphonoacetaldehyde + L-Alanine + H+ in the cytosol. 2 aminoethylphosphonate pyruvate transaminase (EC 2.6.1.37), encoded by k141_96_15.
- Phosphonoacetaldehyde + H2O → Acetaldehyde + Phosphate in the cytosol. Phosphonoacetaldehyde hydrolase (EC 3.11.1.1), encoded by k141_96_15 or k141_96_16.

Phosphonate and phosphinate metabolism
- 2-Aminoethylphosphonate + Pyruvate ⇌ L-Alanine + Phosphonoacetaldehyde + H+ in the cytosol. 2 aminoethylphosphonate pyruvate transaminase, encoded by k141_96_15.
- H2O + Phosphonoacetaldehyde → Acetaldehyde + Phosphate in the cytosol. Phosphonoacetaldehyde hydrolase, encoded by k141_96_16.

Thiamine metabolism
- 5-amino-1-(5-phospho-D-ribosyl)imidazole + 2 H+ → 4-Amino-5-hydroxymethyl-2-methylpyrimidine + Glycolaldehyde + Phosphate in the cytosol. 4 amino 5 hydroxymethyl 2 methylpyrimidine synthetase, encoded by k141_1_286.

Coenzymes and prosthetic groups
- 5-amino-1-(5-phospho-D-ribosyl)imidazole + H2O → 4-Amino-5-hydroxymethyl-2-methylpyrimidine + Glycolaldehyde + 0.5 O2 + Phosphate in the cytosol. 4 amino 5 hydroxymethyl 2 methylpyrimidine synthetase, encoded by k141_1_286.
- Dethiobiotin + 2 Sulfur → Biotin + Hydrogen sulfide in the cytosol. Biotin synthase (EC 2.8.1.6), encoded by k141_262_71.

Amino acid metabolism: Cysteine and Methionine metabolism
- O Acetyl L homoserine + Hydrogen sulfide → Acetate + L-Homocysteine + H+ in the cytosol. O-aceytlhomoserine thiol lyase, encoded by k141_136_29 or k141_98_227.

Purine metabolism (De novo)
- 5-amino-1-(5-phospho-D-ribosyl)imidazole + ATP + CO2 + H2O → 5-amino-1-(5-phospho-D-ribosyl)imidazole-4-carboxylate + ADP + 2 H+ + Phosphate in the cytosol. Phosphoribosylaminoimidazole carboxylase  ATP dependent, encoded by k141_221_95.
- ATP + Glycine + 5-Phospho-beta-D-ribosylamine ⇌ ADP + N1-(5-Phospho-D-ribosyl)glycinamide + H+ + Phosphate in the cytosol. Phosphoribosylamine---glycine ligase (EC 6.3.4.13), encoded by k141_110_66.

IMP Biosynthesis
- 5-amino-1-(5-phospho-D-ribosyl)imidazole + CO2 ⇌ 5-amino-1-(5-phospho-D-ribosyl)imidazole-4-carboxylate + H+ in the cytosol. Phosphoribosylaminoimidazole carboxylase (EC 4.1.1.21), encoded by k141_221_95.

Tryptophan metabolism
- H2O + Indole 3 acetaldehyde + NAD+ → 2 H+ + Indole 3 acetate + NADH in the cytosol. Aldehyde dehydrogenase (indole-3-acetaldehyde, NAD) (EC 1.2.1.3), encoded by k141_274_190.
- 2-Oxoglutarate + L-Tryptophan ⇌ L-Glutamate + Indolepyruvate in the cytosol. Tryptophan transaminase (EC 2.6.1.27), encoded by k141_145_97 or k141_1_378 or k141_283_52.

Ubiquinone Biosynthesis
- 2-Demethylmenaquinone 8 + S-Adenosyl-L-methionine + H+ → S-Adenosyl-L-homocysteine + Menaquinol 8 in the cytosol. S-adenosylmethione:2-demthylmenaquinone methyltransferase (menaquinone 8), encoded by k141_262_144.

beta-Alanine metabolism
- Beta-Alanine + Pyruvate ⇌ L-Alanine + Malonate semialdehyde in the cytosol. B alanine pyruvate aminotransferase (EC 2.6.1.18), encoded by k141_262_72.

Urea cycle/amino group metabolism
- L-Arginine + H2O → Ornithine + Urea in the cytosol. Arginase (EC 3.5.3.1), encoded by k141_140_42.

ARG transport
- L-Arginine [extracellular space] + Ornithine [cytosol] ⇌ L-Arginine [cytosol] + Ornithine [extracellular space]. Arginine/ornithine antiporter, encoded by k141_1_266.

Alanine, aspartate and glutamate metabolism
- L-Aspartate + H+ → L-Alanine + CO2 in the cytosol. Aspartate 4-decarboxylase (EC 4.1.1.12), encoded by k141_1_273.

Cell Envelope Biosynthesis, Cellulose Metabolism
- Cellobiose + H2O → 2 D-Glucose in the periplasm. Beta glucosidase  periplasmic, encoded by k141_110_98.

Alternate Carbon and Nitrogen source, Nucleotide Metabolism
- 3-Ureidoisobutyrate + H2O + 2 H+ → L-3-Amino-isobutanoate + CO2 + Ammonium in the cytosol. Beta ureidopropionase, no gene assigned.

ROS Detoxification
- 2 Hydrogen peroxide → 2 H2O + O2 in the cytosol. Catalase (EC 1.11.1.21, 1.11.1.6), encoded by k141_79_44.
- 2 H+ + 2 Superoxide anion → Hydrogen peroxide + O2 in the cytosol. Superoxide dismutase (EC 1.15.1.1), encoded by k141_1_144.

Alternate Carbon and Nitrogen source, Ectoine Metabolism
- L-2,4-Diaminobutanoate + 2-Oxoglutarate + H+ ⇌ L-Aspartate 4-semialdehyde + L-Glutamate in the cytosol. DABA aminotransferase, encoded by k141_262_72.

One carbon pool by folate
- 7,8-Dihydrofolate + H+ + NADH → NAD+ + 5,6,7,8-Tetrahydrofolate in the cytosol. Dihydrofolate reductase (NAD+) (EC 1.5.1.3), encoded by k141_98_245.
- S Aminomethyldihydrolipoylprotein CH6NS2X + 5,6,7,8-Tetrahydrofolate → Dihydrolipolprotein H2S2X + 5,10-Methylenetetrahydrofolate + Ammonium in the cytosol. Glycine cleavage complex (EC 2.1.2.10), encoded by k141_128_82 or (k141_128_82 and k141_221_96).

Pyrimidine Biosynthesis
- NADH + Orotate + H+ → (S)-Dihydroorotate + NAD+ in the cytosol. Dihydoorotic acid dehydrogenase (EC 1.3.1.14), encoded by k141_1_236.

Alternate Carbon, Ascorbate and Aldarate Metabolism
- 2,5-diketo-D-gluconate + H+ + NADPH → 2-Dehydro-D-gluconate + NADP+ in the cytosol. 2 5 diketo D gluconate reductase, encoded by k141_1_159.

Methionine Salvage
- 2,3-diketo-5-methylthio-1-phosphopentane + H2O → 1,2-Dihydroxy-5-(methylthio)pent-1-en-3-one + Phosphate in the cytosol. Enolase-phosphatase E1 (EC 3.1.3.77), no gene assigned.

Methane metabolism
- Formate + NAD+ → CO2 + NADH in the cytosol. Formate dehydrogenase (EC 1.2.1.2), encoded by k141_120_77 or k141_274_190 or (k141_1_301 and k141_1_302).

Phosphate and sulfur
- Flavin mononucleotide reduced C17H21N4O9P + Methanesulfonate + O2 → Formaldehyde + FMN C17H19N4O9P + H2O + H+ + Sulfite in the cytosol. FmnRD dependent monooxygenase  methanesulfonate, no gene assigned.

Photosynthesis
- 2 Reduced ferredoxin + H+ + NADP+ ⇌ 2 Oxidized ferredoxin + NADPH in the cytosol. Ferredoxin---NADP+ reductase (EC 1.18.1.2), encoded by k141_241_127.

Oxidoreduction of electron transfer metabolites
- Oxidized ferredoxin + Hydrogen → Reduced ferredoxin + 2 H+ in the cytosol. FNRR3, encoded by k141_1_301 or k141_88_23.
- 4.5 H+ [cytosol] + NADH [cytosol] + Ubiquinone-8 [cytosol] → 3.5 H+ [extracellular space] + NAD+ [cytosol] + Ubiquinol-8 [cytosol]. NADH dehydrogenase (ubiquinone-8 & 3.5 protons) (EC 1.6.5.3), encoded by k141_1_300 and k141_1_301 and k141_1_302.

Cholesterol metabolism
- Farnesyl diphosphate + Isopentenyl diphosphate → Geranylgeranyl diphosphate + Diphosphate in the cytosol. Farnesyltranstransferase (EC 2.5.1.29), encoded by k141_110_182 or k141_98_258 or k141_98_289.

Lysine degradation
- Glutaryl-CoA mitochondria ⇌ Crotonoyl-CoA + CO2 + H+ in the cytosol. GCDH, no gene assigned.

Lysine metabolism
- 2 Oxoadipate + H+ + Lipoamide → S-Glutaryldihydrolipoamide + CO2 in the cytosol. 2 Oxoadipatelipoamde 2 oxidoreductase decarboxylating and acceptor succinylating (EC 1.2.4.2), encoded by k141_241_129.
- S-Glutaryldihydrolipoamide + CoA ⇌ Dihydrolipoamide + Glutaryl-CoA mitochondria in the cytosol. Glutaryl CoAdihydrolipoamide S succinyltransferase (EC 2.3.1.61), encoded by k141_241_129.

Glucan Metabolism
- Beta-1,3/1,4-glucan (Barley, n=4, Glc beta1->3,4 Glc) + 3 H2O → 4 D-Glucose in the cytosol. Glucan hydrolysis by beta-1,4- and beta-1,3 glucosidase, encoded by k141_110_105 or k141_110_97 or k141_274_13.
- Beta-1,3/1,4-glucan (Barley, n=6, Glc beta1->3,4 Glc) + 5 H2O → 6 D-Glucose in the cytosol. Glucan hydrolysis by beta-1,4- and beta-1,3 glucosidase, encoded by k141_110_105 or k141_110_97 or k141_274_13.

Photorespiration/Glyoxylate Degredation
- Glyoxylate + H+ + NADH + Ammonium → Glycine + H2O + NAD+ in the cytosol. Gylcine dehydrogenase (deamidating), encoded by k141_103_63.

Calvin cycle/Pentose phosphate pathway
- (R)-S-Lactoylglutathione ⇌ Reduced glutathione + Methylglyoxal in the cytosol. Glyoxalase I; Ni-dependent (EC 4.4.1.5), encoded by k141_1_32.

Glutathione metabolism
- 2 Reduced glutathione + Hydrogen peroxide → Oxidized glutathione + 2 H2O in the cytosol. Glutathione peridoxase (EC 1.11.1.9), encoded by k141_88_111.

Hydrogen production
- H+ + NADPH ⇌ Hydrogen + NADP+ in the cytosol. Bidirectional [NiFe] Hydrogenase (EC 1.12.1.3, 1.12.1.5), encoded by k141_1_300 and k141_1_302 and k141_99_17.

Nitrite metabolism
- 2 H+ + Hydroxylamine + NADH ⇌ H2O + NAD+ + Ammonium in the cytosol. Hydroxylamine reductase (EC 1.7.1.10, 1.7.99.1), encoded by k141_83_72.
- Nitrate + Reduced thioredoxin → H2O + Nitrite + Oxidized thioredoxin in the cytosol. NTRARz, encoded by k141_88_111.

Teichoic acid biosynthesis
- All trans Hexaprenyl diphosphate + Isopentenyl diphosphate → All-trans-Heptaprenyl diphosphate + Diphosphate in the cytosol. Trans-hexaprenyltranstransferase (EC 2.5.1.-), encoded by k141_110_182.

Sulfite metabolism
- Mercaptopyruvate + Sulfite → Pyruvate + Thiosulfate in the cytosol. 3-Mercaptopyruvate:Cyanide Sulfurtransferase, no gene assigned.

Citrate cycle (TCA cycle)
- Isocitrate + NAD+ ⇌ 2-Oxoglutarate + CO2 + NADH in the cytosol. Isocitrate dehydrogenase (NAD) (EC 1.1.1.286, 1.1.1.41), encoded by k141_1_270.

Fatty acid elongation
- Acetyl-CoA + 20 H+ + 7 Malonyl CoA + 14 NADPH → 7 CO2 + 8 CoA + 6 H2O + Hexadecanoate (n-C16:0) + 14 NADP+ in the cytosol. B-ketoacyl synthetase (palmitate, n-C16:0) (EC 2.3.1.41, 2.3.1.85), encoded by (k141_108_24 and k141_274_4) or (k141_108_24 and k141_193_75 and k141_79_66) or (k141_108_24 and k141_193_75 and k141_263_55 and k141_274_4 and k141_79_66).

Laminarine Metabolism
- H2O + Laminaribiose → 2 D-Glucose in the cytosol. Laminaribiase, encoded by k141_110_97 or k141_274_13.

Membrane Metabolism
- ATP + (R)-3-Hydroxybutanoate + 2 L-Lysine + 2 NADP+ + 3.5 O2 + Octanoyl-CoA (n-C8:0CoA) + Salicylate + L-Serine → ADP + Carboxymycobactin T (R=8 carbon, final carbon is carboxyl group) + CO2 + CoA + 5 H2O + 2 H+ + 2 NADPH + Phosphate in the cytosol. MCBTS3, encoded by k141_79_66.

Cofactor and Prosthetic Group Biosynthesis, Terpenoid backbone biosynthesis
- 2-C-methyl-D-erythritol 4-phosphate + CTP + H+ → 4-(cytidine 5'-diphospho)-2-C-methyl-D-erythritol + Diphosphate in the cytosol. 2-C-methyl-D-erythritol 4-phosphate cytidylyltransferase, encoded by k141_107_7 or k141_140_79.

Cell Wall/Membrane/Envelope Metabolism
- H2O + 1D-myo-Inositol 1-phosphate → Myo-Inositol + Phosphate in the cytosol. Myo-inositol 1-phosphatase, encoded by k141_140_37.
- Phosphoenolpyruvate + UDP-N-acetyl-D-glucosamine → Phosphate + UDP-N-acetyl-3-O-(1-carboxyvinyl)-D-glucosamine in the cytosol. UDP-N-acetylglucosamine 1-carboxyvinyltransferase, encoded by k141_103_69.

Cofactor biosynthesis: Folate biosynthesis
- 2 H+ + 5,10-Methylenetetrahydrofolate + NADPH → 5-Methyltetrahydrofolate + NADP+ in the cytosol. 5, 10 methylenetetrahydrofolate reductase NADPH (EC 1.5.1.20), encoded by k141_79_83.

Other
- H+ + Ammonia ⇌ Ammonium in the cytosol. Ammomnium proton dissociation, spontaneous (no gene).

Biomass and maintenance functions
- ATP + H2O → ADP + H+ + Phosphate in the cytosol. Nucleoside-triphosphatase (ATP) (EC 3.6.1.15, 3.6.1.3, 3.6.1.5, 3.6.1.8, 3.6.3.1, 3.6.3.10, 3.6.3.11, 3.6.3.12, 3.6.3.14, 3.6.3.15, 3.6.3.16, 3.6.3.17, 3.6.3.18, 3.6.3.19, 3.6.3.2, 3.6.3.20, 3.6.3.21, 3.6.3.22, 3.6.3.23, 3.6.3.24, 3.6.3.25, 3.6.3.26, 3.6.3.27, 3.6.3.28, 3.6.3.29, 3.6.3.3, 3.6.3.30, 3.6.3.31, 3.6.3.32, 3.6.3.33, 3.6.3.34, 3.6.3.35, 3.6.3.36, 3.6.3.37, 3.6.3.38, 3.6.3.39, 3.6.3.4, 3.6.3.40, 3.6.3.41, 3.6.3.42, 3.6.3.43, 3.6.3.44, 3.6.3.46, 3.6.3.47, 3.6.3.48, 3.6.3.49, 3.6.3.5, 3.6.3.50, 3.6.3.51, 3.6.3.52, 3.6.3.53, 3.6.3.54, 3.6.3.6, 3.6.3.7, 3.6.3.8, 3.6.3.9, 3.6.4.1, 3.6.4.10, 3.6.4.11, 3.6.4.12, 3.6.4.13, 3.6.4.2, 3.6.4.3, 3.6.4.4, 3.6.4.5, 3.6.4.6, 3.6.4.7, 3.6.4.8, 3.6.4.9), encoded by k141_145_220 or k141_262_154.
- ATP + H2O → ADP + H+ + Phosphate in the cytosol. ATP maintenance requirement (EC 3.6.1.15, 3.6.1.3, 3.6.1.5), no gene assigned.

Porphyrin and chlorophyll metabolism
- Dihydrosirohydrochlorin + NADP+ → H+ + NADPH + Sirohydrochlorin in the cytosol. PC2DHG, encoded by k141_1_280.

Gluconeogenesis
- H+ + Lipoamide + Pyruvate → S-Acetyldihydrolipoamide + CO2 in the cytosol. Pyruvate dehydrogenase (lipoamide) (EC 1.2.4.1), encoded by k141_241_129 or (k141_241_129 and k141_241_90).
- S-Acetyldihydrolipoamide + CoA ⇌ Acetyl-CoA + Dihydrolipoamide in the cytosol. Pyruvate dehydrogenase (dihydrolipoamide) reversible (EC 2.3.1.12, 2.3.1.168), encoded by k141_241_129.

Phenylalanine metabolism
- H2O + O2 + Phenethylamine → Hydrogen peroxide + Ammonium + Phenylacetaldehyde in the cytosol. Phenethylamine oxidase (EC 1.4.3.21, 1.4.3.22, 1.4.3.4, 1.4.3.6), no gene assigned.

Inorganic polyphosphates metabolism
- 47 GDP + Polyphosphate 50 → 47 GTP + Inorganic triphosphate in the cytosol. Polyphosphate utilization  GDP dependent, encoded by k141_274_209.
- 47 ATP + Inorganic triphosphate ⇌ 47 ADP + Polyphosphate 50 in the cytosol. Polyphosphate kinase  PolyP synthesis, encoded by k141_274_209.

CoA Biosynthesis
- D-4'-Phosphopantothenate + ATP + L-Cysteine → N-((R)-4-Phosphopantothenoyl)-L-cysteine + AMP + H+ + Diphosphate in the cytosol. 4'-Phosphopantothenate:L-cysteine ligase (EC 6.3.2.5), encoded by k141_1_589.

Translation
- Alpha-D-Ribose 5-phosphate + Uracil → H2O + Pseudouridine 5 phosphate in the cytosol. Pseudouridylate synthase, encoded by k141_140_53 or k141_98_201.

Pyridoxine Metabolism
- 2 Hydrogen peroxide + Pyridoxamine → 2 H2O + Ammonium + 0.5 O2 + Pyridoxal in the cytosol. Pyridoxal oxidase (EC 1.4.3.5), encoded by k141_120_68.

Raffinose Metabolism
- H2O + Raffinose → D-Fructose + Melibiose in the cytosol. Raffinose hydrolyzing enzyme (EC 3.2.1.26), encoded by k141_145_224.

Glycogen and sucrose metabolism
- D-Fructose 6-phosphate + UDPglucose → H+ + Sucrose 6-phosphate + UDP in the cytosol. Sucrose phosphate synthase (EC 2.4.1.14), encoded by k141_283_86.

FUM transport
- Fumarate [extracellular space] + Succinate [cytosol] ⇌ Fumarate [cytosol] + Succinate [extracellular space]. Succinate:fumarate antiporter, encoded by k141_262_133.

Aminosugar metabolism
- H2O + UDP-N-acetyl-D-glucosamine ⇌ N-Acetyl-D-mannosamine + H+ + UDP in the cytosol. UDP-N-acetyl-D-glucosamine 2-epimerase (Hydrolysis) (EC 3.2.1.183, 5.1.3.14, 5.1.3.7), encoded by k141_193_160 or k141_1_295 or k141_98_162 or k141_98_81.
- UDP-N-acetyl-D-glucosamine ⇌ UDP-N-acetyl-D-galactosamine in the cytosol. UDP-N-acetylglucosamine 4-epimerase (EC 5.1.3.2, 5.1.3.7), encoded by k141_103_37 or k141_1_295 or k141_67_17 or k141_98_156.

Channel-type facilitator
- Zinc [extracellular space] → Zinc [cytosol]. Cation Diffusion Facilitator (Cdf) Tcdb:2.A.4.2.3, encoded by k141_1_218 or k141_241_112 or k141_283_43 or k141_98_144.